A KEGG organism pathway
Organism: Halomonas sp. H5 (Prokaryotes > Bacteria > other Gammaproteobacteria > Halomonas)
Derived from the reference map by orthology, which does not show that the pathway is active here.
Only part of this genome's gene assignments is listed here. (part 3 of 3)

Further reactions
* Sarcosine <=> Glycine. Sarcosine + Tetrahydrofolate + Oxygen <=> Glycine + 5,10-Methylenetetrahydrofolate + Hydrogen peroxide (R12967, EC 1.5.3.24). Catalysed by sarcosine oxidase, subunit delta: ACQ1W9_15100.
* Sarcosine <=> Glycine. Sarcosine + 2 Oxidized ferredoxin + H2O <=> Glycine + Formaldehyde + 2 Reduced ferredoxin + 2 H+ (R13029, EC 1.5.7.3). Catalysed by N,N-dimethylglycine/sarcosine dehydrogenase: dgcA.
* L-Serine <=> Pyruvate. L-Serine <=> Pyruvate + Ammonia (R00220, EC 4.3.1.19). Catalysed by threonine dehydratase: ilvA, eutB.
* L-Glutamate <=> L-Glutamyl 5-phosphate. ATP + L-Glutamate <=> ADP + L-Glutamyl 5-phosphate (R00239, EC 2.7.2.11). Catalysed by glutamate 5-kinase: proB (ACQ1W9_17920).
* Sulfate <=> Adenylyl sulfate. ATP + Sulfate <=> Diphosphate + Adenylyl sulfate (R00529, EC 2.7.7.4). Catalysed by bifunctional enzyme CysN/CysC: cysN (ACQ1W9_10680); sulfate adenylyltransferase subunit 1: cysN (ACQ1W9_05665); sulfate adenylyltransferase subunit 2: cysD (ACQ1W9_05660), cysD (ACQ1W9_10690).
* Adenylyl sulfate <=> 3'-Phosphoadenylyl sulfate. ATP + Adenylyl sulfate <=> ADP + 3'-Phosphoadenylyl sulfate (R00509, EC 2.7.1.25). Catalysed by bifunctional enzyme CysN/CysC: cysN.
* (R)-2-Methylmalate <=> 2-Methylmaleate. (R)-2-Methylmalate <=> 2-Methylmaleate + H2O (R03896, EC 4.2.1.35). Catalysed by 3-isopropylmalate/(R)-2-methylmalate dehydratase small subunit: leuD (ACQ1W9_07975).
* 2-Methylmaleate <=> D-erythro-3-Methylmalate. 2-Methylmaleate + H2O <=> D-erythro-3-Methylmalate (R03898, EC 4.2.1.35). Catalysed by 3-isopropylmalate/(R)-2-methylmalate dehydratase small subunit: leuD.
* D-erythro-3-Methylmalate <=> 2-Oxobutanoate. 2-Oxobutanoate + CO2 + NADH + H+ <=> D-erythro-3-Methylmalate + NAD+ (R00994, EC 1.1.1.85). Catalysed by 3-isopropylmalate dehydrogenase: leuB (ACQ1W9_07980).
* [Protein]-S8-aminomethyldihydrolipoyllysine + Tetrahydrofolate <=> Dihydrolipoylprotein + 5,10-Methylenetetrahydrofolate + Ammonia (R04125, EC 2.1.2.10). Catalysed by glycine cleavage system T protein (aminomethyltransferase): gcvT.
* Ectoine <=> N(alpha)-Acetyl-L-2,4-diaminobutyrate. Ectoine + H2O <=> N(alpha)-Acetyl-L-2,4-diaminobutyrate (R09800, EC 3.5.4.44). Catalysed by ectoine hydrolase: doeA (ACQ1W9_04900).
* 3-(Methylthio)acryloyl-CoA <=> Methanethiol + Acetaldehyde. 3-(Methylthio)acryloyl-CoA + 2 H2O <=> Acetaldehyde + Methanethiol + CoA + CO2 (R10936, EC 4.2.1.155). Catalysed by (methylthio)acryloyl-CoA hydratase: ACQ1W9_02385.
* Chorismate <=> Prephenate (R01715, EC 5.4.99.5). Catalysed by chorismate mutase / prephenate dehydratase: pheA (ACQ1W9_11440).
* Prephenate <=> Phenylpyruvate. Prephenate <=> Phenylpyruvate + H2O + CO2 (R01373, EC 4.2.1.51). Catalysed by chorismate mutase / prephenate dehydratase: pheA.
* alpha-Isopropylmalate <=> 2-Isopropylmaleate + H2O (R03968, EC 4.2.1.33). Catalysed by 3-isopropylmalate/(R)-2-methylmalate dehydratase small subunit: leuD.
* (2R,3S)-3-Isopropylmalate <=> 2-Isopropylmaleate + H2O (R04001, EC 4.2.1.33). Catalysed by 3-isopropylmalate/(R)-2-methylmalate dehydratase small subunit: leuD.
* (2R,3S)-3-Isopropylmalate <=> (2S)-2-Isopropyl-3-oxosuccinate. (2R,3S)-3-Isopropylmalate + NAD+ <=> (2S)-2-Isopropyl-3-oxosuccinate + NADH + H+ (R04426, EC 1.1.1.85). Catalysed by 3-isopropylmalate dehydrogenase: leuB.
* L-Arogenate <=> L-Phenylalanine. L-Arogenate <=> L-Phenylalanine + H2O + CO2 (R00691, EC 4.2.1.51). Catalysed by chorismate mutase / prephenate dehydratase: pheA.
* Choline <=> Betaine aldehyde. Choline + Acceptor <=> Betaine aldehyde + Reduced acceptor (R01025, EC 1.1.99.1). Catalysed by choline dehydrogenase: betA (ACQ1W9_12540).
* 2-Oxoadipate <=> Glutaryl-CoA. 2-Oxoadipate + CoA + NAD+ <=> Glutaryl-CoA + CO2 + NADH + H+ (R01933, EC 1.2.1.-). Catalysed by 2-oxoglutarate dehydrogenase E2 component (dihydrolipoamide succinyltransferase): odhB (ACQ1W9_13825).
* Malonyl-[acyl-carrier protein] + Hexadecanoyl-[acp] <=> 3-Oxostearoyl-[acp]. Hexadecanoyl-[acp] + Malonyl-[acyl-carrier protein] <=> 3-Oxostearoyl-[acp] + Acyl-carrier protein + CO2 (R07762, EC 2.3.1.179, 2.3.1.41). Catalysed by 3-oxoacyl-[acyl-carrier-protein] synthase I: fabB; 3-oxoacyl-[acyl-carrier-protein] synthase II: fabF.
* Pantetheine 4'-phosphate <=> Dephospho-CoA. Dephospho-CoA + H2O <=> Pantetheine 4'-phosphate + AMP (R03036, EC 3.6.1.9). Catalysed by nucleoside triphosphate diphosphatase: mazG (ACQ1W9_12165).
* (S)-3-Hydroxybutanoyl-CoA <=> (R)-3-Hydroxybutanoyl-CoA (R03276, EC 5.1.2.3). Catalysed by 3-hydroxyacyl-CoA dehydrogenase / enoyl-CoA hydratase / 3-hydroxybutyryl-CoA epimerase / enoyl-CoA isomerase: fadB.
* Crotonoyl-CoA <=> Butanoyl-CoA. Butanoyl-CoA + NAD+ <=> Crotonoyl-CoA + NADH + H+ (R01171, EC 1.3.1.44). Catalysed by enoyl-[acyl-carrier protein] reductase / trans-2-enoyl-CoA reductase (NAD+): fabV.
* Propanoyl-CoA <=> 2-Methylacetoacetyl-CoA. Propanoyl-CoA + Acetyl-CoA <=> CoA + 2-Methylacetoacetyl-CoA (R00927, EC 2.3.1.16). Catalysed by acetyl-CoA acyltransferase: fadA.
* L-Glutamate <=> L-Glutamine. L-Glutamine + H2O <=> L-Glutamate + Ammonia (R00256, EC 6.3.5.5). Catalysed by carbamoyl-phosphate synthase large subunit: carB; carbamoyl-phosphate synthase small subunit: carA.
* 2-Oxoglutarate <=> L-Glutamate. 2 L-Glutamate + NADP+ <=> L-Glutamine + 2-Oxoglutarate + NADPH + H+ (R00114, EC 1.4.1.13). Catalysed by glutamate synthase (NADPH) large chain: gltB; glutamate synthase (NADPH) small chain: ACQ1W9_16995.
* L-Glutamate <=> (S)-1-Pyrroline-5-carboxylate. (S)-1-Pyrroline-5-carboxylate + NAD+ + 2 H2O <=> L-Glutamate + NADH + H+ (R00707, EC 1.2.1.88). Catalysed by RHH-type transcriptional regulator, proline utilization regulon repressor / proline dehydrogenase / delta 1-pyrroline-5-carboxylate dehydrogenase: putA.
* Glyoxylate <=> 2-Hydroxy-3-oxopropanoate. 2 Glyoxylate <=> 2-Hydroxy-3-oxopropanoate + CO2 (R00013, EC 4.1.1.47). Catalysed by tartronate-semialdehyde synthase: gcl (ACQ1W9_00425).
* L-erythro-4-Hydroxyglutamate <=> L-1-Pyrroline-3-hydroxy-5-carboxylate. L-1-Pyrroline-3-hydroxy-5-carboxylate + NAD+ + 2 H2O <=> L-erythro-4-Hydroxyglutamate + NADH + H+ (R04444, EC 1.2.1.88). Catalysed by RHH-type transcriptional regulator, proline utilization regulon repressor / proline dehydrogenase / delta 1-pyrroline-5-carboxylate dehydrogenase: putA.
* L-erythro-4-Hydroxyglutamate <=> L-1-Pyrroline-3-hydroxy-5-carboxylate. L-1-Pyrroline-3-hydroxy-5-carboxylate + NADP+ + 2 H2O <=> L-erythro-4-Hydroxyglutamate + NADPH + H+ (R04445, EC 1.2.1.88). Catalysed by RHH-type transcriptional regulator, proline utilization regulon repressor / proline dehydrogenase / delta 1-pyrroline-5-carboxylate dehydrogenase: putA.
* L-erythro-4-Hydroxyglutamate <=> L-4-Hydroxyglutamate semialdehyde. L-erythro-4-Hydroxyglutamate + NADH + H+ <=> L-4-Hydroxyglutamate semialdehyde + NAD+ + H2O (R05051, EC 1.2.1.88). Catalysed by RHH-type transcriptional regulator, proline utilization regulon repressor / proline dehydrogenase / delta 1-pyrroline-5-carboxylate dehydrogenase: putA.
* Hydroxypyruvate <=> 2-Hydroxy-3-oxopropanoate (R01394, EC 5.3.1.22). Catalysed by hydroxypyruvate isomerase: hyi (ACQ1W9_00430).
* Acetaldehyde <=> Acetate. Acetaldehyde + NADP+ + H2O <=> Acetate + NADPH + H+ (R00711, EC 1.2.1.-). Catalysed by aldehyde dehydrogenase: exaC (ACQ1W9_04755).
* (S)-Lactate <=> Lactoyl-CoA. Lactoyl-CoA + Propanoate <=> (S)-Lactate + Propanoyl-CoA (R01449, EC 2.8.3.1). Catalysed by propionate CoA-transferase: ACQ1W9_02350.
* Pyruvate <=> Acetyl-CoA. Pyruvate + CoA + NAD+ <=> Acetyl-CoA + CO2 + NADH + H+ (R00209, EC 1.2.1.104). Catalysed by pyruvate dehydrogenase E1 component: aceE (ACQ1W9_16040).
* Phosphoenolpyruvate <=> Pyruvate. Nucleoside triphosphate + Pyruvate <=> NDP + Phosphoenolpyruvate (R02320, EC 2.7.1.40). Catalysed by pyruvate kinase: pyk.
* Oxaloacetate <=> Pyruvate. Oxaloacetate + 2 Sodium cation <=> Pyruvate + CO2 + 2 Sodium cation (R12212, EC 7.2.4.2). Catalysed by carboxybiotin decarboxylase: ACQ1W9_16905.
* 2-Oxoglutarate <=> Succinyl-CoA. 2-Oxoglutarate + CoA + NAD+ <=> Succinyl-CoA + CO2 + NADH + H+ (R08549, EC 1.2.1.105). Catalysed by 2-oxoglutarate dehydrogenase E2 component (dihydrolipoamide succinyltransferase): odhB.
* 2-Methylprop-2-enoyl-CoA <=> (S)-3-Hydroxyisobutyryl-CoA. 2-Methylprop-2-enoyl-CoA + H2O <=> (S)-3-Hydroxyisobutyryl-CoA (R04224, EC 4.2.1.17). Catalysed by 3-hydroxyacyl-CoA dehydrogenase / enoyl-CoA hydratase / 3-hydroxybutyryl-CoA epimerase / enoyl-CoA isomerase: fadB.
* (S)-3-Hydroxyisobutyrate <=> (S)-Methylmalonate semialdehyde. (S)-3-Hydroxyisobutyrate + NAD+ <=> (S)-Methylmalonate semialdehyde + NADH + H+ (R05066, EC 1.1.1.31). Catalysed by 3-hydroxyisobutyrate dehydrogenase: mmsB (ACQ1W9_03970).
* Itaconate <=> Itaconyl-CoA. ATP + Itaconate + CoA <=> ADP + Orthophosphate + Itaconyl-CoA (R02404, EC 6.2.1.5). Catalysed by succinyl-CoA synthetase alpha subunit: sucD; succinyl-CoA synthetase beta subunit: sucC.
* GTP <=> GMP. GTP + H2O <=> GMP + Diphosphate (R00426, EC 3.6.1.9). Catalysed by nucleoside triphosphate diphosphatase: mazG.
* GTP <=> Guanosine 3'-diphosphate 5'-triphosphate. ATP + GTP <=> AMP + Guanosine 3'-diphosphate 5'-triphosphate (R00429, EC 2.7.6.5). Catalysed by GTP pyrophosphokinase: relA (ACQ1W9_12170).
* GDP <=> GTP. GTP + Pyruvate <=> GDP + Phosphoenolpyruvate (R00430, EC 2.7.1.40). Catalysed by pyruvate kinase: pyk.
* Guanine <=> GMP. GMP + Diphosphate <=> Guanine + 5-Phospho-alpha-D-ribose 1-diphosphate (R01229, EC 2.4.2.22). Catalysed by xanthine phosphoribosyltransferase: gpt (ACQ1W9_09045).
* Xanthine <=> Xanthosine 5'-phosphate. Xanthosine 5'-phosphate + Diphosphate <=> Xanthine + 5-Phospho-alpha-D-ribose 1-diphosphate (R02142, EC 2.4.2.22). Catalysed by xanthine phosphoribosyltransferase: gpt.
* Xanthosine 5'-phosphate <=> Xanthosine. Xanthosine 5'-phosphate + H2O <=> Xanthosine + Orthophosphate (R02719, EC 3.1.3.5). Catalysed by 5'/3'-nucleotidase: surE.
* Deoxyguanosine <=> dGMP. dGMP + H2O <=> Deoxyguanosine + Orthophosphate (R01968, EC 3.1.3.5). Catalysed by 5'/3'-nucleotidase: surE.
* Tetrahydrofolate <=> 10-Formyltetrahydrofolate. 10-Formyltetrahydrofolate + H2O <=> Formate + Tetrahydrofolate (R00944, EC 3.5.1.10). Catalysed by formyltetrahydrofolate deformylase: purU (ACQ1W9_09110), purU (ACQ1W9_15085).
* ATP <=> AMP. ATP + H2O <=> AMP + Diphosphate (R00087, EC 3.6.1.9). Catalysed by nucleoside triphosphate diphosphatase: mazG.
* dATP <=> dADP. dATP + Pyruvate <=> dADP + Phosphoenolpyruvate (R01138, EC 2.7.1.40). Catalysed by pyruvate kinase: pyk.
* dAMP <=> Deoxyadenosine. dAMP + H2O <=> Deoxyadenosine + Orthophosphate (R02088, EC 3.1.3.5). Catalysed by 5'/3'-nucleotidase: surE.
* Cob(I)yrinate a,c diamide <=> Adenosyl cobyrinate a,c diamide. Cob(I)yrinate a,c diamide + ATP <=> Adenosyl cobyrinate a,c diamide + Triphosphate (R05220, EC 2.5.1.17). Catalysed by cob(I)alamin adenosyltransferase: cobO.
* Hypoxanthine <=> Adenine. Adenine + H2O <=> Hypoxanthine + Ammonia (R01244, EC 3.5.4.2). Catalysed by adenine deaminase: ACQ1W9_10500.
* D-Fructose 1-phosphate <=> Glycerone phosphate. D-Fructose 1-phosphate <=> Glycerone phosphate + D-Glyceraldehyde (R02568, EC 4.1.2.13). Catalysed by fructose-bisphosphate aldolase, class II: fba.
* beta-D-Glucose <=> beta-D-Glucose 6-phosphate. ATP + beta-D-Glucose <=> ADP + beta-D-Glucose 6-phosphate (R01600, EC 2.7.1.2). Catalysed by glucokinase: glk.
* CTP <=> CMP. CTP + H2O <=> CMP + Diphosphate (R00515, EC 3.6.1.9). Catalysed by nucleoside triphosphate diphosphatase: mazG.
* CMP <=> Cytidine. CMP + H2O <=> Cytidine + Orthophosphate (R00511, EC 3.1.3.5). Catalysed by 5'/3'-nucleotidase: surE.
* dCTP <=> dUTP. dCTP + H2O <=> dUTP + Ammonia (R02325, EC 3.5.4.13). Catalysed by dCTP deaminase: dcd (ACQ1W9_08950).
* dUDP <=> dUMP. ATP + dUMP <=> ADP + dUDP (R02098, EC 2.7.4.9). Catalysed by dTMP kinase: tmk.
* Glutaconyl-1-CoA <=> Crotonoyl-CoA. Glutaconyl-1-CoA <=> Crotonoyl-CoA + CO2 (R03028, EC 1.3.8.6, 7.2.4.5). Catalysed by carboxybiotin decarboxylase: ACQ1W9_16905.
* Uroporphyrinogen I <=> Coproporphyrinogen I. Uroporphyrinogen I <=> Coproporphyrinogen I + 4 CO2 (R04972, EC 4.1.1.37). Catalysed by uroporphyrinogen decarboxylase: hemE.
* UMP <=> UTP. UTP + H2O <=> UMP + Diphosphate (R00662, EC 3.6.1.9). Catalysed by nucleoside triphosphate diphosphatase: mazG.
* UMP <=> Uridine. UMP + H2O <=> Uridine + Orthophosphate (R00963, EC 3.1.3.5). Catalysed by 5'/3'-nucleotidase: surE.
* UMP <=> Uracil. UMP + Diphosphate <=> Uracil + 5-Phospho-alpha-D-ribose 1-diphosphate (R00966, EC 2.4.2.9). Catalysed by uracil phosphoribosyltransferase: upp (ACQ1W9_09055).
* Menaquinone <=> Menaquinol. Menaquinone + H+ + NADH <=> Menaquinol + NAD+ (R02964, EC 1.6.5.2). Catalysed by NAD(P)H dehydrogenase (quinone): wrbA (ACQ1W9_09755).
* 4-Hydroxybenzoate <=> 3,4-Dihydroxybenzoate. 4-Hydroxybenzoate + Oxygen + NADPH + H+ <=> 3,4-Dihydroxybenzoate + NADP+ + H2O (R01298, EC 1.14.13.2). Catalysed by p-hydroxybenzoate 3-monooxygenase: pobA (ACQ1W9_02305), pobA (ACQ1W9_02455).
* UDP-glucose <=> D-Glucose 1-phosphate. UDP-glucose + H2O <=> UMP + D-Glucose 1-phosphate (R00287, EC 3.6.1.9). Catalysed by nucleoside triphosphate diphosphatase: mazG.
* Toluate <=> cis-1,2-Dihydroxy-4-methylcyclohexa-3,5-diene-1-carboxylate. Toluate + Oxygen + NADPH + H+ <=> cis-1,2-Dihydroxy-4-methylcyclohexa-3,5-diene-1-carboxylate + NADP+ (R05291, EC 1.14.12.-). Catalysed by benzoate/toluate 1,2-dioxygenase subunit beta: benB.
* Nicotinate D-ribonucleotide <=> Deamino-NAD+. Deamino-NAD+ + H2O <=> AMP + Nicotinate D-ribonucleotide (R03004, EC 3.6.1.9). Catalysed by nucleoside triphosphate diphosphatase: mazG.
* Nicotinate D-ribonucleotide <=> Nicotinate D-ribonucleoside. Nicotinate D-ribonucleotide + H2O <=> Nicotinate D-ribonucleoside + Orthophosphate (R03346, EC 3.1.3.5). Catalysed by 5'/3'-nucleotidase: surE.
* dGDP <=> dGTP. dGTP + Pyruvate <=> dGDP + Phosphoenolpyruvate (R01858, EC 2.7.1.40). Catalysed by pyruvate kinase: pyk.
* (1R,6S)-1,6-Dihydroxycyclohexa-2,4-diene-1-carboxylate <=> Benzoate. Benzoate + NADPH + H+ + Oxygen <=> (1R,6S)-1,6-Dihydroxycyclohexa-2,4-diene-1-carboxylate + NADP+ (R05622, EC 1.14.12.10). Catalysed by benzoate/toluate 1,2-dioxygenase subunit beta: benB.
* L-Citrulline <=> L-Arginine. L-Arginine + H2O <=> L-Citrulline + Ammonia (R00552, EC 3.5.3.6). Catalysed by arginine deiminase: arcA (ACQ1W9_13190).
* dTTP <=> dTMP. dTTP + H2O <=> dTMP + Diphosphate (R11323, EC 3.6.1.9). Catalysed by nucleoside triphosphate diphosphatase: mazG.
* Thymidine <=> dTMP. dTMP + H2O <=> Thymidine + Orthophosphate (R01569, EC 3.1.3.5). Catalysed by 5'/3'-nucleotidase: surE.
* 3-Hydroxypimeloyl-CoA <=> 3-Oxopimeloyl-CoA. 3-Hydroxypimeloyl-CoA + NAD+ <=> 3-Oxopimeloyl-CoA + NADH + H+ (R05305, EC 1.1.1.35). Catalysed by 3-hydroxyacyl-CoA dehydrogenase / enoyl-CoA hydratase / 3-hydroxybutyryl-CoA epimerase / enoyl-CoA isomerase: fadB.
* 3-Oxopimeloyl-CoA <=> Glutaryl-CoA. 3-Oxopimeloyl-CoA + CoA <=> Glutaryl-CoA + Acetyl-CoA (R05586, EC 2.3.1.16). Catalysed by acetyl-CoA acyltransferase: fadA.
* Urea <=> HCO3-. Urea + 2 H2O <=> HCO3- + 2 Ammonia (R13420, EC 3.5.1.5). Catalysed by urease subunit alpha: ureC (ACQ1W9_08240).
* O-Acetyl-L-serine <=> S-Sulfo-L-cysteine. O-Acetyl-L-serine + Thiosulfate <=> S-Sulfo-L-cysteine + Acetate (R03132, EC 2.5.1.144). Catalysed by S-sulfo-L-cysteine synthase (O-acetyl-L-serine-dependent): cysM (ACQ1W9_12180).
* Formaldehyde <=> Formate. Formaldehyde + NAD+ + H2O <=> Formate + NADH + H+ (R00604, EC 1.2.1.46). Catalysed by glutathione-independent formaldehyde dehydrogenase: fdhA (ACQ1W9_15375).
* Propanoate <=> Propanoyl-CoA. Acetyl-CoA + Propanoate <=> Acetate + Propanoyl-CoA (R00928, EC 2.8.3.1). Catalysed by propionate CoA-transferase: ACQ1W9_02350.
* Agmatine <=> N-Carbamoylputrescine. Agmatine + H2O <=> N-Carbamoylputrescine + Ammonia (R01416, EC 3.5.3.12). Catalysed by agmatine deiminase: aguA (ACQ1W9_02785).
* L-Glutamate 5-semialdehyde <=> L-Glutamate. L-Glutamate 5-semialdehyde + NAD+ + H2O <=> L-Glutamate + NADH + H+ (R00245, EC 1.2.1.88). Catalysed by RHH-type transcriptional regulator, proline utilization regulon repressor / proline dehydrogenase / delta 1-pyrroline-5-carboxylate dehydrogenase: putA.
* N-Acetyl-D-glucosamine 6-phosphate <=> D-Glucosamine 6-phosphate. N-Acetyl-D-glucosamine 6-phosphate + H2O <=> D-Glucosamine 6-phosphate + Acetate (R02059, EC 3.5.1.25). Catalysed by N-acetylglucosamine-6-phosphate deacetylase: nagA (ACQ1W9_13765).
* CDP-diacylglycerol <=> Phosphatidylglycerophosphate. CDP-diacylglycerol + sn-Glycerol 3-phosphate <=> CMP + Phosphatidylglycerophosphate (R01801, EC 2.7.8.5). Catalysed by CDP-diacylglycerol---glycerol-3-phosphate 3-phosphatidyltransferase: pgsA (ACQ1W9_08750).
* D-Glucose 6-phosphate <=> D-Glucose. ATP + D-Glucose <=> ADP + D-Glucose 6-phosphate (R00299, EC 2.7.1.2). Catalysed by glucokinase: glk.
* Cys-Gly <=> Glycine + L-Cysteine. Cys-Gly + H2O <=> L-Cysteine + Glycine (R00899, EC 3.4.11.2). Catalysed by aminopeptidase N: pepN (ACQ1W9_06980).
* R-S-Cysteinylglycine <=> S-Substituted L-cysteine. R-S-Cysteinylglycine + H2O <=> S-Substituted L-cysteine + Glycine (R04951, EC 3.4.11.2). Catalysed by aminopeptidase N: pepN.
* Glutathione disulfide <=> Glutathione. 2 Glutathione + NADP+ <=> Glutathione disulfide + NADPH + H+ (R00115, EC 1.8.1.7). Catalysed by glutathione reductase (NADPH): gorA (ACQ1W9_09870).
* ITP <=> IMP. ITP + H2O <=> IMP + Diphosphate (R00720, EC 3.6.1.66, 3.6.1.8). Catalysed by nucleoside triphosphate diphosphatase: mazG.
* ITP <=> IDP. ATP + IDP <=> ADP + ITP (R00722, EC 2.7.4.6). Catalysed by nucleoside-diphosphate kinase: ndk.
* D-Ribose <=> D-Ribose 5-phosphate. ATP + D-Ribose <=> ADP + D-Ribose 5-phosphate (R01051, EC 2.7.1.15). Catalysed by ribokinase: rbsK (ACQ1W9_14565).
* Cob(I)alamin <=> Cobamide coenzyme. ATP + Cob(I)alamin <=> Triphosphate + Cobamide coenzyme (R01492, EC 2.5.1.17). Catalysed by cob(I)alamin adenosyltransferase: cobO.
* Deoxycytidine <=> dCMP. dCMP + H2O <=> Deoxycytidine + Orthophosphate (R01664, EC 3.1.3.5). Catalysed by 5'/3'-nucleotidase: surE.
* O-Acetyl-L-homoserine <=> L-Homoserine. Acetyl-CoA + L-Homoserine <=> CoA + O-Acetyl-L-homoserine (R01776, EC 2.3.1.31). Catalysed by homoserine O-acetyltransferase/O-succinyltransferase: metX.
* Nicotinamide-beta-riboside <=> Nicotinamide D-ribonucleotide. Nicotinamide D-ribonucleotide + H2O <=> Nicotinamide-beta-riboside + Orthophosphate (R02323, EC 3.1.3.5). Catalysed by 5'/3'-nucleotidase: surE.
* Nicotinamide D-ribonucleotide <=> NAD+. NAD+ + H2O <=> AMP + Nicotinamide D-ribonucleotide (R00103, EC 3.6.1.9). Catalysed by nucleoside triphosphate diphosphatase: mazG.
* Deoxyuridine <=> dUMP. dUMP + H2O <=> Deoxyuridine + Orthophosphate (R02102, EC 3.1.3.5). Catalysed by 5'/3'-nucleotidase: surE.
* (R)-S-Lactoylglutathione <=> Methylglyoxal. (R)-S-Lactoylglutathione <=> Glutathione + Methylglyoxal (R02530, EC 4.4.1.5). Catalysed by lactoylglutathione lyase: gloA (ACQ1W9_18770).
* 2-Deoxy-D-ribose 5-phosphate <=> Deoxyribose. 2-Deoxy-D-ribose 5-phosphate + ADP <=> Deoxyribose + ATP (R02750, EC 2.7.1.15). Catalysed by ribokinase: rbsK.
* (3R)-3-Hydroxyacyl-[acyl-carrier protein] <=> trans-2,3-Dehydroacyl-[acyl-carrier protein]. (3R)-3-Hydroxyacyl-[acyl-carrier protein] <=> trans-2,3-Dehydroacyl-[acyl-carrier protein] + H2O (R10208, EC 4.2.1.59). Catalysed by 3-hydroxyacyl-[acyl-carrier protein] dehydratase / trans-2-decenoyl-[acyl-carrier protein] isomerase: fabA.
* 3-Carboxy-cis,cis-muconate <=> 3,4-Dihydroxybenzoate. 3,4-Dihydroxybenzoate + Oxygen <=> 3-Carboxy-cis,cis-muconate (R01631, EC 1.13.11.3). Catalysed by protocatechuate 3,4-dioxygenase, alpha subunit: pcaG (ACQ1W9_02270); protocatechuate 3,4-dioxygenase, beta subunit: pcaH (ACQ1W9_02265).
* 3'-AMP <=> Adenosine. 3'-AMP + H2O <=> Adenosine + Orthophosphate (R01562, EC 3.1.3.6). Catalysed by 5'/3'-nucleotidase: surE.
* 3'-UMP <=> Uridine. 3'-UMP + H2O <=> Uridine + Orthophosphate (R01877, EC 3.1.3.6). Catalysed by 5'/3'-nucleotidase: surE.
* Carbamate <=> Carbamoyl phosphate. ATP + Carbamate <=> ADP + Carbamoyl phosphate (R01395, EC 6.3.5.5). Catalysed by carbamoyl-phosphate synthase large subunit: carB; carbamoyl-phosphate synthase small subunit: carA.
* Hydrogen selenide <=> Selenophosphoric acid. ATP + Hydrogen selenide + H2O <=> AMP + Selenophosphoric acid + Orthophosphate (R03595, EC 2.7.9.3). Catalysed by selenide, water dikinase: selD (ACQ1W9_01620).
* Phylloquinone <=> Phylloquinol. Phylloquinone + NADH + H+ <=> Phylloquinol + NAD+ (R03816, EC 1.6.5.2). Catalysed by NAD(P)H dehydrogenase (quinone): wrbA.
* Glutaminyl-tRNA <=> L-Glutamyl-tRNA(Gln). Glutaminyl-tRNA + L-Glutamate + Orthophosphate + ADP <=> L-Glutamyl-tRNA(Gln) + L-Glutamine + ATP + H2O (R03905, EC 6.3.5.7). Catalysed by aspartyl-tRNA(Asn)/glutamyl-tRNA(Gln) amidotransferase subunit B: gatB (ACQ1W9_06600).
* 3'-CMP <=> Cytidine. 3'-CMP + H2O <=> Cytidine + Orthophosphate (R02370, EC 3.1.3.6). Catalysed by 5'/3'-nucleotidase: surE.
* 3-Hydroxyisovaleryl-CoA <=> 3-Methylcrotonyl-CoA. 3-Hydroxyisovaleryl-CoA <=> 3-Methylcrotonyl-CoA + H2O (R04137, EC 4.2.1.17). Catalysed by 3-hydroxyacyl-CoA dehydrogenase / enoyl-CoA hydratase / 3-hydroxybutyryl-CoA epimerase / enoyl-CoA isomerase: fadB.
* (2S,3S)-3-Hydroxy-2-methylbutanoyl-CoA <=> 2-Methylacetoacetyl-CoA. (2S,3S)-3-Hydroxy-2-methylbutanoyl-CoA + NAD+ <=> 2-Methylacetoacetyl-CoA + NADH + H+ (R04203, EC 1.1.1.35). Catalysed by 3-hydroxyacyl-CoA dehydrogenase / enoyl-CoA hydratase / 3-hydroxybutyryl-CoA epimerase / enoyl-CoA isomerase: fadB.
* (2S,3S)-3-Hydroxy-2-methylbutanoyl-CoA <=> 2-Methylbut-2-enoyl-CoA. (2S,3S)-3-Hydroxy-2-methylbutanoyl-CoA <=> 2-Methylbut-2-enoyl-CoA + H2O (R04204, EC 4.2.1.17). Catalysed by 3-hydroxyacyl-CoA dehydrogenase / enoyl-CoA hydratase / 3-hydroxybutyryl-CoA epimerase / enoyl-CoA isomerase: fadB.
* Selenohomocysteine <=> L-Selenomethionine. Selenohomocysteine + 5-Methyltetrahydropteroyltri-L-glutamate <=> L-Selenomethionine + Tetrahydropteroyltri-L-glutamate (R09365, EC 2.1.1.14). Catalysed by 5-methyltetrahydropteroyltriglutamate--homocysteine methyltransferase: metE.
* Guanosine 3'-phosphate <=> Guanosine. Guanosine 3'-phosphate + H2O <=> Guanosine + Orthophosphate (R02148, EC 3.1.3.6). Catalysed by 5'/3'-nucleotidase: surE.
* 2-Fluorobenzoate <=> 2-Fluorocyclohexadiene-cis,cis-1,2-diol-1-carboxylate. 2-Fluorobenzoate + NADH + H+ + Oxygen <=> 2-Fluorocyclohexadiene-cis,cis-1,2-diol-1-carboxylate + NAD+ (R08100, EC 1.14.12.10). Catalysed by benzoate/toluate 1,2-dioxygenase subunit beta: benB.
* 3-Fluorobenzoate <=> 5-Fluorocyclohexadiene-cis,cis-1,2-diol-1-carboxylate. 3-Fluorobenzoate + NADH + H+ + Oxygen <=> 5-Fluorocyclohexadiene-cis,cis-1,2-diol-1-carboxylate + NAD+ (R08109, EC 1.14.12.10). Catalysed by benzoate/toluate 1,2-dioxygenase subunit beta: benB.
* 4-Fluorobenzoate <=> 4-Fluorocyclohexadiene-cis,cis-1,2-diol-1-carboxylate. 4-Fluorobenzoate + NADH + H+ + Oxygen <=> 4-Fluorocyclohexadiene-cis,cis-1,2-diol-1-carboxylate + NAD+ (R08110, EC 1.14.12.10). Catalysed by benzoate/toluate 1,2-dioxygenase subunit beta: benB.
* (S)-2-Aminobutanoate <=> gamma-L-Glutamyl-L-2-aminobutyrate. ATP + L-Glutamate + (S)-2-Aminobutanoate <=> ADP + Orthophosphate + gamma-L-Glutamyl-L-2-aminobutyrate (R10993, EC 6.3.2.2). Catalysed by glutamate---cysteine ligase: gshA.
* gamma-L-Glutamyl-L-2-aminobutyrate <=> Ophthalmate. ATP + gamma-L-Glutamyl-L-2-aminobutyrate + Glycine <=> ADP + Orthophosphate + Ophthalmate (R10994, EC 6.3.2.3). Catalysed by glutathione synthase: gshB.
* Acyl-[acyl-carrier protein] + Malonyl-[acyl-carrier protein] <=> 3-Oxoacyl-[acyl-carrier protein] + CO2 + Acyl-carrier protein (R02768, EC 2.3.1.179, 2.3.1.41). Catalysed by 3-oxoacyl-[acyl-carrier-protein] synthase I: fabB; 3-oxoacyl-[acyl-carrier-protein] synthase II: fabF.

Other genes on the map
* ccoO (ACQ1W9_15905): cytochrome c oxidase cbb3-type subunit II [K00405]
* atpE (ACQ1W9_19215): F-type H+-transporting ATPase subunit c [K02110]
* atpA (ACQ1W9_19200): F-type H+/Na+-transporting ATPase subunit alpha [K02111; EC 7.1.2.2, 7.2.2.1]
* atpD (ACQ1W9_19190): F-type H+/Na+-transporting ATPase subunit beta [K02112; EC 7.1.2.2, 7.2.2.1]
* atpG (ACQ1W9_19195): F-type H+-transporting ATPase subunit gamma [K02115]
* ctaD (ACQ1W9_10350): cytochrome c oxidase subunit I [K02274; EC 7.1.1.9]
* ACQ1W9_18795: serine hydrolase [K07258; EC 3.4.16.4]

This pathway is Metabolic pathways - Halomonas sp. H5.
KEGG pathway hphz01100

Modules complete in this genome
* De novo purine biosynthesis, PRPP + glutamine => IMP (M00048)
* Adenine ribonucleotide biosynthesis, IMP => ADP,ATP (M00049)
* Citrate cycle, first carbon oxidation, oxaloacetate => 2-oxoglutarate (M00010)
* Glutathione biosynthesis, glutamate => glutathione (M00118)
* Pentose phosphate pathway, non-oxidative phase, fructose-6P => ribose-5P (M00007)
* Lysine biosynthesis, succinyl-DAP pathway, aspartate => lysine (M00016)
* Cytochrome c oxidase, prokaryotes (M00155)
* Isoleucine biosynthesis, threonine => 2-oxobutanoate => isoleucine (M00570)
* F-type ATPase, prokaryotes and chloroplasts (M00157)
* Proline degradation, proline => glutamate (M00970)
* UDP-GlcNAc biosynthesis, prokaryotes, Fru-6P => UDP-GlcNAc (M00909)
